Microbial metabolism in diverse environments - Sulfurospirillum sp. 1612
KEGG pathway sulu01120
Organism: Sulfurospirillum sp. 1612 (Prokaryotes > Bacteria > Campylobacterota > Sulfurospirillum)
Genes are placed on KEGG's reference pathway by orthology. The organism may not use every step.
Only part of this genome's gene assignments is listed here.
Class: Pathway map

Entner-Doudoroff pathway, glucose-6P => glyceraldehyde-3P + pyruvate (module M00008, complete in this genome):
Step 1: beta-D-Glucose 6-phosphate <=> D-Glucono-1,5-lactone 6-phosphate. beta-D-Glucose 6-phosphate + NADP+ <=> D-Glucono-1,5-lactone 6-phosphate + NADPH + H+ (R02736, EC 1.1.1.363, 1.1.1.49). Catalysed by glucose-6-phosphate 1-dehydrogenase: zwf (SFB89_07710).
Step 2: D-Glucono-1,5-lactone 6-phosphate <=> 6-Phospho-D-gluconate. D-Glucono-1,5-lactone 6-phosphate + H2O <=> 6-Phospho-D-gluconate (R02035, EC 3.1.1.31). Catalysed by 6-phosphogluconolactonase: pgl (SFB89_07715).
Step 3: 6-Phospho-D-gluconate <=> 2-Dehydro-3-deoxy-6-phospho-D-gluconate. 6-Phospho-D-gluconate <=> 2-Dehydro-3-deoxy-6-phospho-D-gluconate + H2O (R02036, EC 4.2.1.12). Catalysed by phosphogluconate dehydratase: edd (SFB89_07720).
Step 4: 2-Dehydro-3-deoxy-6-phospho-D-gluconate <=> D-Glyceraldehyde 3-phosphate + Pyruvate (R05605, EC 4.1.2.14). Catalysed by 2-dehydro-3-deoxyphosphogluconate aldolase / (4S)-4-hydroxy-2-oxoglutarate aldolase: eda (SFB89_07725).

Pentose phosphate pathway, non-oxidative phase, fructose-6P => ribose-5P (module M00007, complete in this genome):
Step 1: D-Fructose 6-phosphate + D-Glyceraldehyde 3-phosphate <=> D-Erythrose 4-phosphate + D-Xylulose 5-phosphate (R01067, EC 2.2.1.1). Catalysed by transketolase: tkt (SFB89_10425).
Step 2: D-Erythrose 4-phosphate + D-Fructose 6-phosphate <=> Sedoheptulose 7-phosphate + D-Glyceraldehyde 3-phosphate. Reaction R08575.
Step 3: Sedoheptulose 7-phosphate + D-Glyceraldehyde 3-phosphate <=> D-Ribose 5-phosphate + D-Xylulose 5-phosphate (R01641, EC 2.2.1.1). Catalysed by transketolase: tkt.
Step 4: D-Xylulose 5-phosphate <=> D-Ribulose 5-phosphate. Reaction R01529.
Step 5: D-Ribulose 5-phosphate <=> D-Ribose 5-phosphate. D-Ribose 5-phosphate <=> D-Ribulose 5-phosphate (R01056, EC 5.3.1.6). Catalysed by ribose 5-phosphate isomerase B: rpiB (SFB89_07265).

Pentose phosphate pathway (Pentose phosphate cycle) (module M00004, partly present):
Step 1: beta-D-Glucose 6-phosphate <=> D-Glucono-1,5-lactone 6-phosphate. Reaction R02736 (zwf), as in step 1 of module M00008. Alternatively: beta-D-Glucose 6-phosphate + NAD+ <=> D-Glucono-1,5-lactone 6-phosphate + NADH + H+ (R10907, EC 1.1.1.363). Catalysed by glucose-6-phosphate 1-dehydrogenase: zwf.
Step 2: D-Glucono-1,5-lactone 6-phosphate <=> 6-Phospho-D-gluconate. Reaction R02035 (pgl), as in step 2 of module M00008.
Step 3: 6-Phospho-D-gluconate <=> D-Ribulose 5-phosphate. Reaction R01528 or R10221.
Step 4: D-Ribulose 5-phosphate <=> D-Xylulose 5-phosphate. Reaction R01529.
Step 5: From the product of step 3: D-Ribulose 5-phosphate <=> D-Ribose 5-phosphate. Reaction R01056 (rpiB), as in step 5 of module M00007.
Step 6: D-Ribose 5-phosphate + D-Xylulose 5-phosphate <=> Sedoheptulose 7-phosphate + D-Glyceraldehyde 3-phosphate. Reaction R01641 (tkt), as in step 3 of module M00007.
Step 7: Sedoheptulose 7-phosphate + D-Glyceraldehyde 3-phosphate <=> D-Erythrose 4-phosphate + D-Fructose 6-phosphate. Reaction R08575.
Step 8: D-Erythrose 4-phosphate + D-Xylulose 5-phosphate <=> D-Fructose 6-phosphate + D-Glyceraldehyde 3-phosphate. Reaction R01067 (tkt), as in step 1 of module M00007.
Step 9: D-Fructose 6-phosphate <=> alpha-D-Glucose 6-phosphate. alpha-D-Glucose 6-phosphate <=> D-Fructose 6-phosphate (R13199, EC 5.3.1.9). Catalysed by glucose-6-phosphate isomerase: SFB89_08190.
Step 10: alpha-D-Glucose 6-phosphate <=> beta-D-Glucose 6-phosphate (R02739, EC 5.3.1.9). Catalysed by glucose-6-phosphate isomerase: SFB89_08190.

Formaldehyde assimilation, xylulose monophosphate pathway (module M00344, partly present):
Step 1: Formaldehyde <=> Glycerone. Reaction R01440.
Step 2: Glycerone <=> Glycerone phosphate. Reaction R01011.
Step 3: Glycerone phosphate <=> D-Fructose 1,6-bisphosphate. D-Fructose 1,6-bisphosphate <=> Glycerone phosphate + D-Glyceraldehyde 3-phosphate (R01068, EC 4.1.2.13). Catalysed by fructose-bisphosphate aldolase, class II: fbaA (SFB89_04870).
Step 4: D-Fructose 1,6-bisphosphate <=> D-Fructose 6-phosphate. D-Fructose 1,6-bisphosphate + H2O <=> D-Fructose 6-phosphate + Orthophosphate (R00762, EC 3.1.3.11). Catalysed by fructose-1,6-bisphosphatase I: SFB89_04620.

Further reactions:
- Acetyl-CoA <=> Malonyl-CoA. ATP + Acetyl-CoA + HCO3- <=> ADP + Orthophosphate + Malonyl-CoA (R00742, EC 6.4.1.2). Catalysed by acetyl-CoA carboxylase carboxyl transferase subunit beta: accD (SFB89_03655); acetyl-CoA carboxylase biotin carboxyl carrier protein: accB (SFB89_11615).
- Fumarate <=> (S)-Malate. (S)-Malate <=> Fumarate + H2O (R01082, EC 4.2.1.2). Catalysed by fumarate hydratase, class II: fumC (SFB89_09240).
- Acetyl-CoA <=> Pyruvate. 2 Reduced ferredoxin + Acetyl-CoA + CO2 + 2 H+ <=> 2 Oxidized ferredoxin + Pyruvate + CoA (R01196, EC 1.2.7.1). Catalysed by pyruvate-ferredoxin/flavodoxin oxidoreductase: nifJ (SFB89_10095).
- Acetyl-CoA <=> Pyruvate. Pyruvate + CoA + Oxidized flavodoxin <=> Acetyl-CoA + CO2 + Reduced flavodoxin (R10866, EC 1.2.8.1). Catalysed by pyruvate-ferredoxin/flavodoxin oxidoreductase: nifJ.
- Succinate <=> Succinyl-CoA. ATP + Succinate + CoA <=> ADP + Orthophosphate + Succinyl-CoA (R00405, EC 6.2.1.5). Catalysed by succinyl-CoA synthetase alpha subunit: sucD (SFB89_05595); succinyl-CoA synthetase beta subunit: sucC (SFB89_05590).
- Isocitrate <=> cis-Aconitate. Isocitrate <=> cis-Aconitate + H2O (R01900, EC 4.2.1.3). Catalysed by aconitate hydratase 2 / 2-methylisocitrate dehydratase: acnB (SFB89_06860).
- cis-Aconitate <=> Citrate. Citrate <=> cis-Aconitate + H2O (R01325, EC 4.2.1.3). Catalysed by aconitate hydratase 2 / 2-methylisocitrate dehydratase: acnB.
- 2-Oxoglutarate <=> L-Glutamate. L-Glutamate + NADP+ + H2O <=> 2-Oxoglutarate + Ammonia + NADPH + H+ (R00248, EC 1.4.1.13, 1.4.1.4). Catalysed by glutamate dehydrogenase (NADP+): gdhA (SFB89_11580); glutamate synthase (NADPH) large chain: gltB (SFB89_03640); glutamate synthase (NADPH) small chain: gltA (SFB89_00960).
- 3-Phospho-D-glyceroyl phosphate <=> D-Glyceraldehyde 3-phosphate. D-Glyceraldehyde 3-phosphate + Orthophosphate + NAD+ <=> 3-Phospho-D-glyceroyl phosphate + NADH + H+ (R01061, EC 1.2.1.12). Catalysed by glyceraldehyde 3-phosphate dehydrogenase (phosphorylating): gap (SFB89_09690).
- D-Erythrose 4-phosphate + Glycerone phosphate <=> Sedoheptulose 1,7-bisphosphate. Sedoheptulose 1,7-bisphosphate <=> Glycerone phosphate + D-Erythrose 4-phosphate (R01829, EC 4.1.2.13). Catalysed by fructose-bisphosphate aldolase, class II: fbaA.
- 5-Aminopentanoate <=> 5-Oxopentanoate. 5-Aminopentanoate + 2-Oxoglutarate <=> 5-Oxopentanoate + L-Glutamate (R02274, EC 2.6.1.48). Catalysed by 4-aminobutyrate aminotransferase / (S)-3-amino-2-methylpropionate transaminase / 5-aminovalerate transaminase: gabT (SFB89_06645).
- 2-Phospho-D-glycerate <=> Phosphoenolpyruvate. 2-Phospho-D-glycerate <=> Phosphoenolpyruvate + H2O (R00658, EC 4.2.1.11). Catalysed by enolase 1/2/3: eno (SFB89_11665).
- p-Xylene <=> 4-Methylbenzyl alcohol. p-Xylene + Oxygen + 2 Reduced ferredoxin + 2 H+ <=> 4-Methylbenzyl alcohol + 2 Oxidized ferredoxin + H2O (R05288, EC 1.14.15.26). Catalysed by toluene methyl-monooxygenase electron transfer component: SFB89_01655.
- o-Xylene <=> 2-Methylbenzyl alcohol. o-Xylene + Oxygen + 2 Reduced ferredoxin + 2 H+ <=> 2-Methylbenzyl alcohol + 2 Oxidized ferredoxin + H2O (R05442, EC 1.14.15.26). Catalysed by toluene methyl-monooxygenase electron transfer component: SFB89_01655.
- m-Xylene <=> 3-Methylbenzyl alcohol. m-Xylene + Oxygen + 2 Reduced ferredoxin + 2 H+ <=> 3-Methylbenzyl alcohol + 2 Oxidized ferredoxin + H2O (R05443, EC 1.14.15.26). Catalysed by toluene methyl-monooxygenase electron transfer component: SFB89_01655.
- 2-(1,2-Epoxy-1,2-dihydrophenyl)acetyl-CoA <=> 2-Oxepin-2(3H)-ylideneacetyl-CoA (R09837, EC 5.3.3.18). Catalysed by 2-(1,2-epoxy-1,2-dihydrophenyl)acetyl-CoA isomerase: paaG (SFB89_01620).
- 3-Oxo-5,6-dehydrosuberyl-CoA <=> 5-Carboxy-2-pentenoyl-CoA. 3-Oxo-5,6-dehydrosuberyl-CoA + CoA <=> 5-Carboxy-2-pentenoyl-CoA + Acetyl-CoA (R09839, EC 2.3.1.223). Catalysed by 2-(1,2-epoxy-1,2-dihydrophenyl)acetyl-CoA isomerase: paaG.
- 3-Oxoadipyl-CoA <=> Succinyl-CoA. Succinyl-CoA + Acetyl-CoA <=> CoA + 3-Oxoadipyl-CoA (R00829, EC 2.3.1.174). Catalysed by 3-oxoadipyl-CoA thiolase: pcaF (SFB89_01635).
- Acetyl phosphate <=> Acetyl-CoA. Acetyl-CoA + Orthophosphate <=> CoA + Acetyl phosphate (R00230, EC 2.3.1.8). Catalysed by phosphate acetyltransferase: pta (SFB89_05730).
- Acetate <=> Acetyl-CoA. ATP + Acetate + CoA <=> AMP + Diphosphate + Acetyl-CoA (R00235, EC 6.2.1.1). Catalysed by acetyl-CoA synthetase: acs (SFB89_07990).
- 10-Formyltetrahydrofolate <=> 5,10-Methenyltetrahydrofolate. 5,10-Methenyltetrahydrofolate + H2O <=> 10-Formyltetrahydrofolate + H+ (R01655, EC 3.5.4.9). Catalysed by methylenetetrahydrofolate dehydrogenase (NADP+) / methenyltetrahydrofolate cyclohydrolase: folD (SFB89_07245).
- 5,10-Methenyltetrahydrofolate <=> 5,10-Methylenetetrahydrofolate. 5,10-Methylenetetrahydrofolate + NADP+ <=> 5,10-Methenyltetrahydrofolate + NADPH (R01220, EC 1.5.1.5). Catalysed by methylenetetrahydrofolate dehydrogenase (NADP+) / methenyltetrahydrofolate cyclohydrolase: folD.
- L-Aspartate <=> 4-Phospho-L-aspartate. ATP + L-Aspartate <=> ADP + 4-Phospho-L-aspartate (R00480, EC 2.7.2.4). Catalysed by aspartate kinase: SFB89_05150.
- Oxaloacetate <=> Phosphoenolpyruvate. ATP + Oxaloacetate <=> ADP + Phosphoenolpyruvate + CO2 (R00341, EC 4.1.1.49). Catalysed by phosphoenolpyruvate carboxykinase (ATP): pckA (SFB89_07640).
- Toluene <=> Benzyl alcohol. Benzyl alcohol + 2 Oxidized ferredoxin + H2O <=> Toluene + Oxygen + 2 Reduced ferredoxin + 2 H+ (R02550, EC 1.14.15.26, 1.14.13.-). Catalysed by toluene methyl-monooxygenase electron transfer component: SFB89_01655.
- Nitrite <=> Nitrate. Nitrite + Acceptor + H2O <=> Nitrate + Reduced acceptor (R00798, EC 1.7.99.-). Catalysed by nitrate reductase (cytochrome): napA (SFB89_04690).
- Nitrite <=> Ammonia. Ammonia + 2 H2O + 6 Ferricytochrome c <=> Nitrite + 6 Ferrocytochrome c + 6 H+ (R05712, EC 1.7.2.2). Catalysed by cytochrome c nitrite reductase small subunit: SFB89_04665.
- Thiosulfate <=> Sulfate. Thiosulfate + 5 H2O + 8 Ferricytochrome c <=> 2 Sulfate + 8 Ferrocytochrome c + 10 H+ (R10151). Catalysed by L-cysteine S-thiosulfotransferase: soxA (SFB89_10805); L-cysteine S-thiosulfotransferase: soxX (SFB89_10790); sulfane dehydrogenase subunit SoxC: soxC (SFB89_10780); sulfur-oxidizing protein SoxY: soxY (SFB89_10795); sulfur-oxidizing protein SoxZ: soxZ (SFB89_10800).
- 2-Methylcitrate <=> (Z)-But-2-ene-1,2,3-tricarboxylate. 2-Methylcitrate <=> (Z)-But-2-ene-1,2,3-tricarboxylate + H2O (R04424, EC 4.2.1.79). Catalysed by 2-methylcitrate dehydratase: prpD (SFB89_06615).
- (Z)-But-2-ene-1,2,3-tricarboxylate <=> (2S,3R)-3-Hydroxybutane-1,2,3-tricarboxylate. (2S,3R)-3-Hydroxybutane-1,2,3-tricarboxylate <=> (Z)-But-2-ene-1,2,3-tricarboxylate + H2O (R04425, EC 4.2.1.99). Catalysed by aconitate hydratase 2 / 2-methylisocitrate dehydratase: acnB.
- Nitrous oxide <=> Nitrogen. Nitrogen + 2 Ferricytochrome c + H2O <=> Nitrous oxide + 2 Ferrocytochrome c + 2 H+ (R02804, EC 1.7.2.4). Catalysed by nitrous-oxide reductase: nosZ (SFB89_08485).
- Acetaldehyde <=> Acetate. Acetaldehyde + NADP+ + H2O <=> Acetate + NADPH + H+ (R00711, EC 1.2.1.-). Catalysed by aldehyde dehydrogenase: SFB89_00830.
- Pyruvate <=> Phosphoenolpyruvate. ATP + Pyruvate <=> ADP + Phosphoenolpyruvate (R00200, EC 2.7.1.40). Catalysed by pyruvate kinase: pyk (SFB89_03335).
- Pyruvate <=> Acetyl-CoA. Pyruvate + CoA + NAD+ <=> Acetyl-CoA + CO2 + NADH + H+ (R00209, EC 1.2.1.104). Catalysed by dihydrolipoyl dehydrogenase: lpdA (SFB89_09105).
- L-Glutamate <=> L-Glutamine. 2 L-Glutamate + NADP+ <=> L-Glutamine + 2-Oxoglutarate + NADPH + H+ (R00114, EC 1.4.1.13). Catalysed by glutamate synthase (NADPH) large chain: gltB; glutamate synthase (NADPH) small chain: gltA.
- 2-Oxoglutarate <=> Succinyl-CoA. 2-Oxoglutarate + CoA + NAD+ <=> Succinyl-CoA + CO2 + NADH + H+ (R08549, EC 1.2.1.105). Catalysed by dihydrolipoyl dehydrogenase: lpdA.
- 4-Aminobutanoate <=> Succinate semialdehyde. 4-Aminobutanoate + 2-Oxoglutarate <=> Succinate semialdehyde + L-Glutamate (R01648, EC 2.6.1.19). Catalysed by 4-aminobutyrate aminotransferase / (S)-3-amino-2-methylpropionate transaminase / 5-aminovalerate transaminase: gabT.
- L-Glutamyl-tRNA(Glu) <=> (S)-4-Amino-5-oxopentanoate. L-Glutamyl-tRNA(Glu) + NADPH + H+ <=> (S)-4-Amino-5-oxopentanoate + tRNA(Glu) + NADP+ (R04109, EC 1.2.1.70). Catalysed by glutamyl-tRNA reductase: hemA (SFB89_06020).
- 5-Aminolevulinate <=> Porphobilinogen. 2 5-Aminolevulinate <=> Porphobilinogen + 2 H2O (R00036, EC 4.2.1.24). Catalysed by porphobilinogen synthase: hemB (SFB89_03035).
- Porphobilinogen <=> Hydroxymethylbilane. 4 Porphobilinogen + H2O <=> Hydroxymethylbilane + 4 Ammonia (R00084, EC 2.5.1.61). Catalysed by hydroxymethylbilane synthase: hemC (SFB89_06040).
- 3-Phospho-D-glycerate <=> 3-Phosphonooxypyruvate. 3-Phospho-D-glycerate + NAD+ <=> 3-Phosphonooxypyruvate + NADH + H+ (R01513, EC 1.1.1.95). Catalysed by D-3-phosphoglycerate dehydrogenase / 2-oxoglutarate reductase: serA (SFB89_07595).
- D-Glyceraldehyde 3-phosphate <=> 3-Phospho-D-glycerate. D-Glyceraldehyde 3-phosphate + H2O + 2 Oxidized ferredoxin <=> 3-Phospho-D-glycerate + 2 H+ + 2 Reduced ferredoxin (R07159, EC 1.2.7.6). Catalysed by glyceraldehyde-3-phosphate dehydrogenase (ferredoxin): SFB89_03680.
- D-Lysine <=> 6-Amino-2-oxohexanoate. D-Lysine + 2-Oxo acid <=> 6-Amino-2-oxohexanoate + D-Amino acid (R02851, EC 2.6.1.21). Catalysed by D-alanine transaminase: dat (SFB89_09380).
- L-Serine <=> O-Acetyl-L-serine. L-Serine + Acetyl-CoA <=> O-Acetyl-L-serine + CoA (R00586, EC 2.3.1.30). Catalysed by serine O-acetyltransferase: cysE (SFB89_05950).
- Hydrogen sulfide + O-Acetyl-L-serine <=> Acetate + L-Cysteine. O-Acetyl-L-serine + Hydrogen sulfide <=> L-Cysteine + Acetate (R00897, EC 2.5.1.47). Catalysed by cysteine synthase: cysK (SFB89_05415).
- 2-Phospho-D-glycerate <=> 3-Phospho-D-glycerate (R01518, EC 5.4.2.12). Catalysed by 2,3-bisphosphoglycerate-independent phosphoglycerate mutase: gpmI (SFB89_09945).
- alpha-D-Glucose 6-phosphate <=> beta-D-Fructose 6-phosphate (R02740, EC 5.3.1.9). Catalysed by glucose-6-phosphate isomerase: SFB89_08190.
- 3,4-Dihydroxybenzoate <=> 4-Carboxy-2-hydroxymuconate semialdehyde. 3,4-Dihydroxybenzoate + Oxygen <=> 4-Carboxy-2-hydroxymuconate semialdehyde (R01632, EC 1.13.11.8). Catalysed by protocatechuate 4,5-dioxygenase, alpha chain: ligA (SFB89_10725); protocatechuate 4,5-dioxygenase, beta chain: SFB89_10720.
- Formate <=> CO2. Formate + NAD+ <=> H+ + CO2 + NADH (R00519, EC 1.17.1.9). Catalysed by formate dehydrogenase iron-sulfur subunit: fdh3B (SFB89_11140).
- 4-Hydroxybenzoate <=> 3,4-Dihydroxybenzoate. 4-Hydroxybenzoate + Oxygen + NADPH + H+ <=> 3,4-Dihydroxybenzoate + NADP+ + H2O (R01298, EC 1.14.13.2). Catalysed by p-hydroxybenzoate 3-monooxygenase: pobA (SFB89_10690).
- L-Aspartate 4-semialdehyde <=> (2S,4S)-4-Hydroxy-2,3,4,5-tetrahydrodipicolinate. L-Aspartate 4-semialdehyde + Pyruvate <=> (2S,4S)-4-Hydroxy-2,3,4,5-tetrahydrodipicolinate + H2O (R10147, EC 4.3.3.7). Catalysed by 4-hydroxy-tetrahydrodipicolinate synthase: dapA (SFB89_05670).
- Urea <=> HCO3- + Ammonia. Urea + 2 H2O <=> HCO3- + 2 Ammonia (R13420, EC 3.5.1.5). Catalysed by urease subunit alpha: ureC (SFB89_11390).
- Ammonia <=> L-Glutamine. ATP + L-Glutamate + Ammonia <=> ADP + Orthophosphate + L-Glutamine (R00253, EC 6.3.1.2). Catalysed by glutamine synthetase: glnA (SFB89_08715).
- Thiosulfate <=> Tetrathionate. Tetrathionate + 2 e- <=> 2 Thiosulfate (R10150). Catalysed by tetrathionate reductase subunit B: SFB89_02185, SFB89_11535.
- D-Glucose 1-phosphate <=> UDP-glucose. UTP + D-Glucose 1-phosphate <=> Diphosphate + UDP-glucose (R00289, EC 2.7.7.9). Catalysed by UTP--glucose-1-phosphate uridylyltransferase: galU (SFB89_00130).
- O-Phospho-L-serine <=> L-Serine. O-Phospho-L-serine + H2O <=> L-Serine + Orthophosphate (R00582, EC 3.1.3.3). Catalysed by phosphoserine phosphatase: serB (SFB89_01880).
- D-Fructose 1-phosphate <=> Glycerone phosphate. D-Fructose 1-phosphate <=> Glycerone phosphate + D-Glyceraldehyde (R02568, EC 4.1.2.13). Catalysed by fructose-bisphosphate aldolase, class II: fbaA.
- D-Glucose 1-phosphate <=> alpha-D-Glucose 6-phosphate (R00959, EC 5.4.2.2). Catalysed by phosphoglucomutase: pgm (SFB89_08200).
- L-Homoserine <=> O-Phospho-L-homoserine. ATP + L-Homoserine <=> ADP + O-Phospho-L-homoserine (R01771, EC 2.7.1.39). Catalysed by homoserine kinase: thrB (SFB89_02220).
- O-Phospho-L-homoserine <=> L-Threonine. O-Phospho-L-homoserine + H2O <=> L-Threonine + Orthophosphate (R01466, EC 4.2.3.1). Catalysed by threonine synthase: thrC (SFB89_04775).
- N-Succinyl-LL-2,6-diaminoheptanedioate <=> LL-2,6-Diaminoheptanedioate. N-Succinyl-LL-2,6-diaminoheptanedioate + H2O <=> Succinate + LL-2,6-Diaminoheptanedioate (R02734, EC 3.5.1.18). Catalysed by succinyl-diaminopimelate desuccinylase: dapE (SFB89_03305).
- LL-2,6-Diaminoheptanedioate <=> meso-2,6-Diaminoheptanedioate (R02735, EC 5.1.1.7). Catalysed by diaminopimelate epimerase: dapF (SFB89_00335).
- meso-2,6-Diaminoheptanedioate <=> L-Lysine. meso-2,6-Diaminoheptanedioate <=> L-Lysine + CO2 (R00451, EC 4.1.1.20). Catalysed by diaminopimelate decarboxylase: lysA (SFB89_01930).
- D-Allose 6-phosphate <=> D-Allulose 6-phosphate (R09030, EC 5.3.1.6). Catalysed by ribose 5-phosphate isomerase B: rpiB.
- 2,3,4,5-Tetrahydrodipicolinate <=> (2S,4S)-4-Hydroxy-2,3,4,5-tetrahydrodipicolinate. 2,3,4,5-Tetrahydrodipicolinate + NAD+ + H2O <=> (2S,4S)-4-Hydroxy-2,3,4,5-tetrahydrodipicolinate + NADH + H+ (R04198, EC 1.17.1.8). Catalysed by 4-hydroxy-tetrahydrodipicolinate reductase: dapB (SFB89_01460).
- 2,3,4,5-Tetrahydrodipicolinate <=> (2S,4S)-4-Hydroxy-2,3,4,5-tetrahydrodipicolinate. 2,3,4,5-Tetrahydrodipicolinate + NADP+ + H2O <=> (2S,4S)-4-Hydroxy-2,3,4,5-tetrahydrodipicolinate + NADPH + H+ (R04199, EC 1.17.1.8). Catalysed by 4-hydroxy-tetrahydrodipicolinate reductase: dapB.
- 2,3,4,5-Tetrahydrodipicolinate <=> N-Succinyl-2-L-amino-6-oxoheptanedioate. Succinyl-CoA + 2,3,4,5-Tetrahydrodipicolinate + H2O <=> CoA + N-Succinyl-2-L-amino-6-oxoheptanedioate (R04365, EC 2.3.1.117). Catalysed by 2,3,4,5-tetrahydropyridine-2,6-dicarboxylate N-succinyltransferase: SFB89_09285.
- N-Succinyl-LL-2,6-diaminoheptanedioate <=> N-Succinyl-2-L-amino-6-oxoheptanedioate. N-Succinyl-LL-2,6-diaminoheptanedioate + 2-Oxoglutarate <=> N-Succinyl-2-L-amino-6-oxoheptanedioate + L-Glutamate (R04475, EC 2.6.1.17). Catalysed by acetylornithine/N-succinyldiaminopimelate aminotransferase: SFB89_06510.
- 3-O-Methylgallate <=> 2-Pyrone-4,6-dicarboxylate. 3-O-Methylgallate + Oxygen <=> 2-Pyrone-4,6-dicarboxylate + Methanol (R04280, EC 1.13.11.8). Catalysed by protocatechuate 4,5-dioxygenase, alpha chain: ligA; protocatechuate 4,5-dioxygenase, beta chain: SFB89_10720.
- Gallate <=> (1E)-4-Oxobut-1-ene-1,2,4-tricarboxylate. Gallate + Oxygen <=> (1E)-4-Oxobut-1-ene-1,2,4-tricarboxylate (R09565, EC 1.13.11.8). Catalysed by protocatechuate 4,5-dioxygenase, alpha chain: ligA; protocatechuate 4,5-dioxygenase, beta chain: SFB89_10720.
- 3-O-Methylgallate <=> 4-Carboxy-2-hydroxy-6-methoxy-6-oxohexa-2,4-dienoate. 3-O-Methylgallate + Oxygen <=> 4-Carboxy-2-hydroxy-6-methoxy-6-oxohexa-2,4-dienoate (R09272, EC 1.13.11.8). Catalysed by protocatechuate 4,5-dioxygenase, alpha chain: ligA; protocatechuate 4,5-dioxygenase, beta chain: SFB89_10720.

Other genes on the map:
- prpB (SFB89_06605): methylisocitrate lyase [K03417; EC 4.1.3.30]

Modules complete in this genome:
- Pentose phosphate pathway, non-oxidative phase, fructose-6P => ribose-5P (M00007)
- Entner-Doudoroff pathway, glucose-6P => glyceraldehyde-3P + pyruvate (M00008)
- Sulfur oxidation, SOX system, thiosulfate => sulfate (M00595)
- Phosphate acetyltransferase-acetate kinase pathway, acetyl-CoA => acetate (M00579)
